Biosynthesis of amino acids - Porticoccus sp. Uisw_050_02
KEGG pathway port01230
Organism: Porticoccus sp. Uisw_050_02 (Prokaryotes > Bacteria > other Gammaproteobacteria > Porticoccus)
Genes are placed on KEGG's reference pathway by orthology. The organism may not use every step.
Only part of this genome's gene assignments is listed here.
Class: Pathway map

This map presents a modular architecture of the biosynthesis pathways of twenty amino acids, which may be viewed as consisting of the core part and its extensions. The core part is the KEGG module for conversion of three-carbon compounds from glyceraldehyde-3P to pyruvate, together with the pathways around serine and glycine. This KEGG module is the most conserved one in the KEGG MODULE database and is found in almost all the completely sequenced genomes. The extensions are the pathways containing the reaction modules RM001, RM033, RM032, and RM002 for biosynthesis of branched-chain amino acids (left) and basic amino acids (bottom), and the pathways for biosynthesis of histidine and aromatic amino acids (top right). It is interesting to note that the so-called essential amino acids that cannot be synthesized in human and other organisms generally appear in these extensions. Furthermore, the bottom extension of basic amino acids appears to be most divergent containing multiple pathways for lysine biosynthesis and multiple gene sets for arginine biosynthesis.

Isoleucine biosynthesis, threonine => 2-oxobutanoate => isoleucine (module M00570, complete in this genome):
(1) L-Threonine => 2-Oxobutanoate. L-Threonine <=> 2-Oxobutanoate + Ammonia (R00996, EC 4.3.1.19). Catalysed by threonine dehydratase: ilvA (ABXT41_06490).
(2) 2-Oxobutanoate => (S)-2-Aceto-2-hydroxybutanoate. Reaction R08648.
(3) (S)-2-Aceto-2-hydroxybutanoate <=> (R)-3-Hydroxy-3-methyl-2-oxopentanoate (R05069, EC 1.1.1.86). Catalysed by ketol-acid reductoisomerase: ilvC (ABXT41_05320).
(4) (R)-3-Hydroxy-3-methyl-2-oxopentanoate => (R)-2,3-Dihydroxy-3-methylpentanoate. (R)-2,3-Dihydroxy-3-methylpentanoate + NADP+ <=> (R)-3-Hydroxy-3-methyl-2-oxopentanoate + NADPH + H+ (R05068, EC 1.1.1.86). Catalysed by ketol-acid reductoisomerase: ilvC.
(5) (R)-2,3-Dihydroxy-3-methylpentanoate => (S)-3-Methyl-2-oxopentanoic acid. Reaction R05070.
(6) (S)-3-Methyl-2-oxopentanoic acid <=> L-Isoleucine. Reaction R02199.

Further reactions:
  (S)-2-Acetolactate <=> 3-Hydroxy-3-methyl-2-oxobutanoic acid (R05071, EC 1.1.1.86). Catalysed by ketol-acid reductoisomerase: ilvC.
  3-Hydroxy-3-methyl-2-oxobutanoic acid => (R)-2,3-Dihydroxy-3-methylbutanoate. (R)-2,3-Dihydroxy-3-methylbutanoate + NADP+ <=> 3-Hydroxy-3-methyl-2-oxobutanoic acid + NADPH + H+ (R04440, EC 1.1.1.86). Catalysed by ketol-acid reductoisomerase: ilvC.
  (2S,4S)-4-Hydroxy-2,3,4,5-tetrahydrodipicolinate => 2,3,4,5-Tetrahydrodipicolinate. 2,3,4,5-Tetrahydrodipicolinate + NAD+ + H2O <=> (2S,4S)-4-Hydroxy-2,3,4,5-tetrahydrodipicolinate + NADH + H+ (R04198, EC 1.17.1.8). Catalysed by 4-hydroxy-tetrahydrodipicolinate reductase: dapB (ABXT41_01165).
  (2S,4S)-4-Hydroxy-2,3,4,5-tetrahydrodipicolinate => 2,3,4,5-Tetrahydrodipicolinate. 2,3,4,5-Tetrahydrodipicolinate + NADP+ + H2O <=> (2S,4S)-4-Hydroxy-2,3,4,5-tetrahydrodipicolinate + NADPH + H+ (R04199, EC 1.17.1.8). Catalysed by 4-hydroxy-tetrahydrodipicolinate reductase: dapB.
  2,3,4,5-Tetrahydrodipicolinate => N-Succinyl-2-L-amino-6-oxoheptanedioate. Succinyl-CoA + 2,3,4,5-Tetrahydrodipicolinate + H2O <=> CoA + N-Succinyl-2-L-amino-6-oxoheptanedioate (R04365, EC 2.3.1.117). Catalysed by 2,3,4,5-tetrahydropyridine-2,6-dicarboxylate N-succinyltransferase: dapD (ABXT41_04790).
  L-Citrulline + L-Aspartate => N-(L-Arginino)succinate. ATP + L-Citrulline + L-Aspartate <=> AMP + Diphosphate + N-(L-Arginino)succinate (R01954, EC 6.3.4.5). Catalysed by argininosuccinate synthase: ABXT41_04855.
  2-Dehydro-3-deoxy-D-arabino-heptonate 7-phosphate => 3-Dehydroquinate. 2-Dehydro-3-deoxy-D-arabino-heptonate 7-phosphate <=> 3-Dehydroquinate + Orthophosphate (R03083, EC 4.2.3.4). Catalysed by 3-dehydroquinate synthase: aroB (ABXT41_05680).
  Phosphoenolpyruvate => Pyruvate. ATP + Pyruvate <=> ADP + Phosphoenolpyruvate (R00200, EC 2.7.1.40). Catalysed by pyruvate kinase: pyk (ABXT41_06485).
  L-Methionine => S-Adenosyl-L-methionine. Orthophosphate + Diphosphate + S-Adenosyl-L-methionine <=> ATP + L-Methionine + H2O (R00177, EC 2.5.1.6). Catalysed by S-adenosylmethionine synthetase: metK (ABXT41_06540).
  D-Fructose 1,6-bisphosphate <=> D-Glyceraldehyde 3-phosphate. D-Fructose 1,6-bisphosphate <=> Glycerone phosphate + D-Glyceraldehyde 3-phosphate (R01068, EC 4.1.2.13). Catalysed by fructose-bisphosphate aldolase, class II: fba (ABXT41_06515).
  Phenylpyruvate => L-Phenylalanine. L-Phenylalanine + 2-Oxoglutarate <=> Phenylpyruvate + L-Glutamate (R00694, EC 2.6.1.9). Catalysed by histidinol-phosphate aminotransferase: hisC (ABXT41_00720).
  3-(4-Hydroxyphenyl)pyruvate => L-Tyrosine. L-Tyrosine + 2-Oxoglutarate <=> 3-(4-Hydroxyphenyl)pyruvate + L-Glutamate (R00734, EC 2.6.1.9). Catalysed by histidinol-phosphate aminotransferase: hisC.
  3-(Imidazol-4-yl)-2-oxopropyl phosphate => L-Histidinol phosphate. L-Histidinol phosphate + 2-Oxoglutarate <=> 3-(Imidazol-4-yl)-2-oxopropyl phosphate + L-Glutamate (R03243, EC 2.6.1.9). Catalysed by histidinol-phosphate aminotransferase: hisC.
  L-Serine => Pyruvate. L-Serine <=> Pyruvate + Ammonia (R00220, EC 4.3.1.19). Catalysed by threonine dehydratase: ilvA.

Modules complete in this genome:
  Isoleucine biosynthesis, threonine => 2-oxobutanoate => isoleucine (M00570)
